# Xylene degradation - Acinetobacter baumannii LAC-4
KEGG pathway abal00622
Organism: Acinetobacter baumannii LAC-4 (Prokaryotes > Bacteria > other Gammaproteobacteria > Acinetobacter)
The steps and any description are KEGG's general ones. This genome's genes are matched to them by orthology.
Class: Metabolism > Xenobiotics biodegradation and metabolism

Benzoate degradation, benzoate => catechol / methylbenzoate => methylcatechol (module M00551, partly present):
1. Benzoate => (1R,6S)-1,6-Dihydroxycyclohexa-2,4-diene-1-carboxylate. Benzoate + NADH + H+ + Oxygen <=> (1R,6S)-1,6-Dihydroxycyclohexa-2,4-diene-1-carboxylate + NAD+ (R05621, EC 1.14.12.10). Catalysed by benzoate/toluate 1,2-dioxygenase reductase component: ABLAC_20310.
2. (1R,6S)-1,6-Dihydroxycyclohexa-2,4-diene-1-carboxylate => Catechol. (1R,6S)-1,6-Dihydroxycyclohexa-2,4-diene-1-carboxylate + NAD+ <=> Catechol + NADH + CO2 + H+ (R00813, EC 1.3.1.25). Catalysed by dihydroxycyclohexadiene carboxylate dehydrogenase: ABLAC_20300.
3. New starting compound: Toluate => cis-1,2-Dihydroxy-4-methylcyclohexa-3,5-diene-1-carboxylate. Toluate + Oxygen + NADH + H+ <=> cis-1,2-Dihydroxy-4-methylcyclohexa-3,5-diene-1-carboxylate + NAD+ (R05290, EC 1.14.12.-). Catalysed by benzoate/toluate 1,2-dioxygenase reductase component: ABLAC_20310.
4. cis-1,2-Dihydroxy-4-methylcyclohexa-3,5-diene-1-carboxylate => 4-Methylcatechol. cis-1,2-Dihydroxy-4-methylcyclohexa-3,5-diene-1-carboxylate + NAD+ <=> 4-Methylcatechol + CO2 + NADH + H+ (R05292, EC 1.3.1.67). Catalysed by dihydroxycyclohexadiene carboxylate dehydrogenase: ABLAC_20300.
5. New starting compound: o-Toluate => 1,2-Dihydroxy-6-methylcyclohexa-3,5-dienecarboxylate. o-Toluate + Oxygen + NADH + H+ <=> 1,2-Dihydroxy-6-methylcyclohexa-3,5-dienecarboxylate + NAD+ (R05428, EC 1.14.12.-). Catalysed by benzoate/toluate 1,2-dioxygenase reductase component: ABLAC_20310.
6. 1,2-Dihydroxy-6-methylcyclohexa-3,5-dienecarboxylate => 2,3-Dihydroxytoluene. 1,2-Dihydroxy-6-methylcyclohexa-3,5-dienecarboxylate + NAD+ <=> 2,3-Dihydroxytoluene + NADH + CO2 + H+ (R05314, EC 1.3.1.68). Catalysed by dihydroxycyclohexadiene carboxylate dehydrogenase: ABLAC_20300.
7. New starting compound: m-Methylbenzoate => 1,6-Dihydroxy-5-methylcyclohexa-2,4-dienecarboxylate. m-Methylbenzoate + NADH + Oxygen + H+ <=> 1,6-Dihydroxy-5-methylcyclohexa-2,4-dienecarboxylate + NAD+ (R05665, EC 1.14.12.-). Catalysed by benzoate/toluate 1,2-dioxygenase reductase component: ABLAC_20310.
8. 1,6-Dihydroxy-5-methylcyclohexa-2,4-dienecarboxylate => 2,3-Dihydroxytoluene. 1,6-Dihydroxy-5-methylcyclohexa-2,4-dienecarboxylate + NAD+ <=> 2,3-Dihydroxytoluene + CO2 + NADH + H+ (R05309, EC 1.3.1.-). Catalysed by dihydroxycyclohexadiene carboxylate dehydrogenase: ABLAC_20300.

Further reactions:
  Toluate => cis-1,2-Dihydroxy-4-methylcyclohexa-3,5-diene-1-carboxylate. Toluate + Oxygen + NADPH + H+ <=> cis-1,2-Dihydroxy-4-methylcyclohexa-3,5-diene-1-carboxylate + NADP+ (R05291, EC 1.14.12.-). Catalysed by benzoate/toluate 1,2-dioxygenase reductase component: ABLAC_20310.
  cis-1,2-Dihydroxy-4-methylcyclohexa-3,5-diene-1-carboxylate => 4-Methylcatechol. cis-1,2-Dihydroxy-4-methylcyclohexa-3,5-diene-1-carboxylate + NADP+ <=> 4-Methylcatechol + CO2 + NADPH + H+ (R05293, EC 1.3.1.67). Catalysed by dihydroxycyclohexadiene carboxylate dehydrogenase: ABLAC_20300.
